PEPTIDOGLYCANSYN-PWY2 in an organism or community that the file does not name
Subsystem of GCA_030296915.1 (dienerlab/2026_strain_course), a genome-scale metabolic model of an organism or community that the file does not name. It holds 14 reactions and 10 genes.

1. glutamate racemase, EC 5.1.1.3
   L-Glutamate <=> D-Glutamate  (cytosol)
   Genes: AP028031_1_2456

2. UDP-N-acetylmuramoyl-L-alanine:D-glutamate ligase(ADP-forming), EC 6.3.2.9
   ATP + D-Glutamate + UDP-N-acetylmuramoyl-L-alanine => Phosphate + H+ + ADP + UDP-N-acetylmuramoyl-L-alanyl-D-glutamate  (cytosol)
   Genes: AP028031_1_1710

3. UDP-N-acetylmuramoyl-L-alanyl-D-glutamate:(L)-meso-2,6-diaminoheptanedioate gamma-ligase (ADP-forming), EC 6.3.2.13
   ATP + meso-2,6-Diaminopimelate + UDP-N-acetylmuramoyl-L-alanyl-D-glutamate => Phosphate + H+ + ADP + UDP-N-acetylmuramoyl-L-alanyl-D-gamma-glutamyl-meso-2-6-diaminopimelate  (cytosol)
   Genes: AP028031_1_970

4. UDP-N-acetylmuramoyl-L-alanyl-D-glutamyl-meso-2,6-diaminoheptanedioate:D-alanyl-D-alanine ligase(ADP-forming), EC 6.3.2.10
   ATP + Ala-Ala + UDP-N-acetylmuramoyl-L-alanyl-D-gamma-glutamyl-meso-2-6-diaminopimelate => Phosphate + H+ + ADP + UDP-N-acetylmuramoyl-L-alanyl-D-glutamyl-6-carboxy-L-lysyl-D-alanyl- D-alanine  (cytosol)
   Genes: AP028031_1_249

5. UDP-N-acetylmuramoyl-L-alanyl-gamma-D-glutamyl-meso-2,6-diaminopimeloyl-D-alanyl-D-alanine:undecaprenyl-phosphate phospho-N-acetylmuramoyl-pentapeptide-transferase, EC 2.7.8.13
   UDP-N-acetylmuramoyl-L-alanyl-D-glutamyl-6-carboxy-L-lysyl-D-alanyl- D-alanine + Undecaprenylphosphate <=> UMP + Undecaprenyl-diphospho-N-acetylmuramoyl-L-alanyl-D-glutamyl-meso-2-6-diaminopimeloyl-D-alanyl-D-alanine  (cytosol)
   Genes: AP028031_1_1711

6. UDPMurAc(oyl-L-Ala-D-gamma-Glu-L-Lys-D-Ala-D-Ala):undecaprenyl-phosphate phospho-N-acetylmuramoyl-pentapeptide-transferase, EC 2.7.8.13
   UDPMurAc(oyl-L-Ala-D-gamma-Glu-L-Lys-D-Ala-D-Ala) + Undecaprenylphosphate <=> UMP + MurAc(oyl-L-Ala-D-gamma-Glu-L-Lys-D-Ala-D-Ala)-diphospho- undecaprenol  (cytosol)
   Genes: AP028031_1_1711

7. UDP-N-acetyl-D-glucosamine:N-acetyl-alpha-D-muramyl(oyl-L-Ala-gamma-D-Glu-L-Lys-D-Ala-D-Ala)-diphosphoundecaprenol 4-beta-N-acetylglucosaminlytransferase, EC 2.4.1.227
   UDP-N-acetylglucosamine + MurAc(oyl-L-Ala-D-gamma-Glu-L-Lys-D-Ala-D-Ala)-diphospho- undecaprenol <=> UDP + Undecaprenyl-diphospho-N-acetylmuramoyl-(N-acetylglucosamine)-L-alanyl-gamma-D-glutamyl-L-lysyl-D-alanyl-D-alanine  (cytosol)
   Genes: AP028031_1_2614

8. UDP-N-acetyl-D-glucosamine:undecaprenyl-diphospho-N-acetylmuramoyl-L-alanyl-gamma-D-glutamyl-meso-2,6-diaminopimeloyl-D-alanyl-D-alanine 4-beta-N-acetylglucosaminlytransferase, EC 2.4.1.227
   UDP-N-acetylglucosamine + Undecaprenyl-diphospho-N-acetylmuramoyl-L-alanyl-D-glutamyl-meso-2-6-diaminopimeloyl-D-alanyl-D-alanine <=> UDP + Undecaprenyl-diphospho-N-acetylmuramoyl--N-acetylglucosamine-L-ala-D-glu-meso-2-6-diaminopimeloyl-D-ala-D-ala  (cytosol)
   Genes: AP028031_1_2614

9. Phosphoenolpyruvate:UDP-N-acetyl-D-glucosamine 1-carboxyvinyl-transferase, EC 2.5.1.7
   Phosphoenolpyruvate + UDP-N-acetylglucosamine => Phosphate + UDP-N-acetylglucosamine enolpyruvate  (cytosol)
   Genes: AP028031_1_2553

10. UDP-N-acetylmuramate:NADP+ oxidoreductase, EC 1.3.1.98
   H+ + NADH + UDP-N-acetylglucosamine enolpyruvate => NAD + UDP-MurNAc  (cytosol)
   Genes: AP028031_1_240

11. UDP-N-acetylmuramate:L-alanine ligase (ADP-forming), EC 6.3.2.8
   ATP + L-Alanine + UDP-MurNAc => Phosphate + H+ + ADP + UDP-N-acetylmuramoyl-L-alanine  (cytosol)
   Genes: AP028031_1_40

12. UDP-N-acetylmuramate:NADP+ oxidoreductase, EC 1.3.1.98
   H+ + NADPH + UDP-N-acetylglucosamine enolpyruvate => NADP + UDP-MurNAc  (cytosol)
   Genes: AP028031_1_240

13. D-AlanineD-Alanine ligase (ADP-forming), EC 6.3.2.4
   ATP + 2 D-Alanine => Phosphate + H+ + ADP + Ala-Ala  (cytosol)
   Genes: AP028031_1_2457

14. UDP-N-acetylmuramoyl-L-alanyl-D-glutamyl-L-lysine:alanyl-D-alanine ligase (ADP-forming), EC 6.3.2.10
   ATP + Ala-Ala + UDP-N-acetylmuramoyl-L-alanyl-D-glutamyl-L-lysine => Phosphate + H+ + ADP + UDP-N-acetylmuramoyl-L-alanyl-D-glutamyl-L-lysyl-D-alanyl-D-alanine  (cytosol)
   Genes: AP028031_1_249

Genes: AP028031_1_2456, AP028031_1_2553, AP028031_1_2457, AP028031_1_1710, AP028031_1_970, AP028031_1_240, AP028031_1_40, AP028031_1_249, AP028031_1_2614, AP028031_1_1711